Pathway: Metabolic pathways - Chlamydia trachomatis E/Bour (part 2 of 3)
KEGG pathway ctrb01100
Organism: Chlamydia trachomatis E/Bour (Prokaryotes > Bacteria > Chlamydiota > Chlamydia)
The steps and any description are KEGG's general ones. This genome's genes are matched to them by orthology.

Reductive pentose phosphate cycle (Calvin cycle) (module M00165, partly present):
(8) D-Erythrose 4-phosphate + Glycerone phosphate <=> Sedoheptulose 1,7-bisphosphate. Sedoheptulose 1,7-bisphosphate <=> Glycerone phosphate + D-Erythrose 4-phosphate (R01829, EC 4.1.2.13). Catalysed by fructose-bisphosphate aldolase, class I: BOUR_00225.
(9) From the product of step 7: D-Erythrose 4-phosphate + D-Fructose 6-phosphate <=> Sedoheptulose 7-phosphate + D-Glyceraldehyde 3-phosphate. Reaction R08575 (BOUR_00325), as in step 7 of module M00004.
(10) From the product of step 8: Sedoheptulose 1,7-bisphosphate <=> Sedoheptulose 7-phosphate. Reaction R01845. No gene is listed for this step.
(11) Sedoheptulose 7-phosphate + D-Glyceraldehyde 3-phosphate <=> D-Ribose 5-phosphate + D-Xylulose 5-phosphate. Reaction R01641 (BOUR_00806), as in step 6 of module M00004.
(12) D-Ribose 5-phosphate <=> D-Ribulose 5-phosphate. Reaction R01056 (BOUR_00223), as in step 5 of module M00004.
(13) From the product of step 11: D-Xylulose 5-phosphate <=> D-Ribulose 5-phosphate. Reaction R01529 (BOUR_00125), as in step 4 of module M00004.
(14) D-Ribulose 5-phosphate <=> D-Ribulose 1,5-bisphosphate. Reaction R01523. No gene is listed for this step.

Riboflavin biosynthesis, plants and bacteria, GTP => riboflavin/FMN/FAD (module M00125, partly present):
(1) GTP <=> 2,5-Diamino-6-(5-phospho-D-ribosylamino)pyrimidin-4(3H)-one. Reaction R00425 (BOUR_00780), as in step 1 of module M00840.
(2) 2,5-Diamino-6-(5-phospho-D-ribosylamino)pyrimidin-4(3H)-one <=> 5-Amino-6-(5'-phosphoribosylamino)uracil. 2,5-Diamino-6-(5-phospho-D-ribosylamino)pyrimidin-4(3H)-one + H2O <=> 5-Amino-6-(5'-phosphoribosylamino)uracil + Ammonia (R03459, EC 3.5.4.26). Catalysed by diaminohydroxyphosphoribosylaminopyrimidine deaminase / 5-amino-6-(5-phosphoribosylamino)uracil reductase: BOUR_00779.
(3) 5-Amino-6-(5'-phosphoribosylamino)uracil <=> 5-Amino-6-(5'-phospho-D-ribitylamino)uracil. 5-Amino-6-(5'-phospho-D-ribitylamino)uracil + NADP+ <=> 5-Amino-6-(5'-phosphoribosylamino)uracil + NADPH + H+ (R03458, EC 1.1.1.193). Catalysed by diaminohydroxyphosphoribosylaminopyrimidine deaminase / 5-amino-6-(5-phosphoribosylamino)uracil reductase: BOUR_00779.
(4) 5-Amino-6-(5'-phospho-D-ribitylamino)uracil <=> 5-Amino-6-(1-D-ribitylamino)uracil. Reaction R07280. No gene is listed for this step.
(5) New starting compound: D-Ribulose 5-phosphate <=> L-3,4-Dihydroxybutan-2-one 4-phosphate. D-Ribulose 5-phosphate <=> L-3,4-Dihydroxybutan-2-one 4-phosphate + Formate (R07281, EC 4.1.99.12). Catalysed by 3,4-dihydroxy 2-butanone 4-phosphate synthase / GTP cyclohydrolase II: BOUR_00780.
(6) 5-Amino-6-(1-D-ribitylamino)uracil + L-3,4-Dihydroxybutan-2-one 4-phosphate <=> 6,7-Dimethyl-8-(D-ribityl)lumazine. 5-Amino-6-(1-D-ribitylamino)uracil + L-3,4-Dihydroxybutan-2-one 4-phosphate <=> 6,7-Dimethyl-8-(D-ribityl)lumazine + 2 H2O + Orthophosphate (R04457, EC 2.5.1.78). Catalysed by 6,7-dimethyl-8-ribityllumazine synthase: BOUR_00781.
(7) 6,7-Dimethyl-8-(D-ribityl)lumazine <=> Riboflavin. 2 6,7-Dimethyl-8-(D-ribityl)lumazine <=> Riboflavin + 5-Amino-6-(1-D-ribitylamino)uracil (R00066, EC 2.5.1.9). Catalysed by riboflavin synthase: BOUR_00430.
(8) Riboflavin <=> FMN. ATP + Riboflavin <=> ADP + FMN (R00549, EC 2.7.1.26). Catalysed by riboflavin kinase / FMN adenylyltransferase: BOUR_00095.
(9) FMN <=> FAD. ATP + FMN <=> Diphosphate + FAD (R00161, EC 2.7.7.2). Catalysed by riboflavin kinase / FMN adenylyltransferase: BOUR_00095.

KDO2-lipid A biosynthesis, Raetz pathway, LpxL-LpxM type (module M00060, partly present):
(1) UDP-N-acetyl-alpha-D-glucosamine <=> UDP-3-O-(3-hydroxytetradecanoyl)-N-acetylglucosamine. (3R)-3-Hydroxytetradecanoyl-[acyl-carrier protein] + UDP-N-acetyl-alpha-D-glucosamine <=> Acyl-carrier protein + UDP-3-O-(3-hydroxytetradecanoyl)-N-acetylglucosamine (R04567, EC 2.3.1.129). Catalysed by UDP-N-acetylglucosamine acyltransferase: BOUR_00567.
(2) UDP-3-O-(3-hydroxytetradecanoyl)-N-acetylglucosamine <=> UDP-3-O-(3-hydroxytetradecanoyl)-D-glucosamine. UDP-3-O-(3-hydroxytetradecanoyl)-N-acetylglucosamine + H2O <=> UDP-3-O-(3-hydroxytetradecanoyl)-D-glucosamine + Acetate (R04587, EC 3.5.1.108). Catalysed by UDP-3-O-[3-hydroxymyristoyl] N-acetylglucosamine deacetylase: BOUR_00569.
(3) UDP-3-O-(3-hydroxytetradecanoyl)-D-glucosamine <=> UDP-2,3-bis(3-hydroxytetradecanoyl)glucosamine. UDP-3-O-(3-hydroxytetradecanoyl)-D-glucosamine + (3R)-3-Hydroxytetradecanoyl-[acyl-carrier protein] <=> UDP-2,3-bis(3-hydroxytetradecanoyl)glucosamine + Acyl-carrier protein (R04550, EC 2.3.1.191). Catalysed by UDP-3-O-[3-hydroxymyristoyl] glucosamine N-acyltransferase: BOUR_00255.
(4) UDP-2,3-bis(3-hydroxytetradecanoyl)glucosamine <=> Lipid X. Reaction R04549. No gene is listed for this step.
(5) UDP-2,3-bis(3-hydroxytetradecanoyl)glucosamine + Lipid X <=> Lipid A disaccharide. UDP-2,3-bis(3-hydroxytetradecanoyl)glucosamine + Lipid X <=> UDP + Lipid A disaccharide (R04606, EC 2.4.1.182). Catalysed by lipid-A-disaccharide synthase: BOUR_00436.
(6) Lipid A disaccharide <=> 2,3,2'3'-Tetrakis(3-hydroxytetradecanoyl)-D-glucosaminyl-1,6-beta-D-glucosamine 1,4'-bisphosphate. ATP + Lipid A disaccharide <=> ADP + 2,3,2'3'-Tetrakis(3-hydroxytetradecanoyl)-D-glucosaminyl-1,6-beta-D-glucosamine 1,4'-bisphosphate (R04657, EC 2.7.1.130). Catalysed by tetraacyldisaccharide 4'-kinase: BOUR_00427.
(7) 2,3,2'3'-Tetrakis(3-hydroxytetradecanoyl)-D-glucosaminyl-1,6-beta-D-glucosamine 1,4'-bisphosphate <=> 3-Deoxy-D-manno-octulosonyl-lipid IV(A). 2,3,2'3'-Tetrakis(3-hydroxytetradecanoyl)-D-glucosaminyl-1,6-beta-D-glucosamine 1,4'-bisphosphate + CMP-3-deoxy-D-manno-octulosonate <=> 3-Deoxy-D-manno-octulosonyl-lipid IV(A) + CMP (R04658, EC 2.4.99.12). Catalysed by 3-deoxy-D-manno-octulosonic-acid transferase: BOUR_00218.
(8) 3-Deoxy-D-manno-octulosonyl-lipid IV(A) <=> KDO2-lipid IVA. 3-Deoxy-D-manno-octulosonyl-lipid IV(A) + CMP-3-deoxy-D-manno-octulosonate <=> KDO2-lipid IVA + CMP (R05074, EC 2.4.99.13). Catalysed by 3-deoxy-D-manno-octulosonic-acid transferase: BOUR_00218.
(9) KDO2-lipid IVA <=> Lauroyl-KDO2-lipid IV(A). Dodecanoyl-[acyl-carrier protein] + KDO2-lipid IVA <=> Lauroyl-KDO2-lipid IV(A) + Acyl-carrier protein (R05146, EC 2.3.1.241). Catalysed by Kdo2-lipid IVA lauroyltransferase/acyltransferase: BOUR_00011.
(10) Lauroyl-KDO2-lipid IV(A) <=> KDO2-lipid A. Reaction R05075. No gene is listed for this step.

Gluconeogenesis, oxaloacetate => fructose-6P (module M00003, partly present):
(1) Oxaloacetate <=> Phosphoenolpyruvate. GTP + Oxaloacetate <=> GDP + Phosphoenolpyruvate + CO2 (R00431, EC 4.1.1.32). Catalysed by phosphoenolpyruvate carboxykinase (GTP): BOUR_00759. Alternatively: ITP + Oxaloacetate <=> IDP + Phosphoenolpyruvate + CO2 (R00726, EC 4.1.1.32). Catalysed by phosphoenolpyruvate carboxykinase (GTP): BOUR_00759.
(2) Phosphoenolpyruvate <=> 2-Phospho-D-glycerate. Reaction R00658 (BOUR_00624), as in step 5 of module M00002.
(3) 2-Phospho-D-glycerate <=> 3-Phospho-D-glycerate. Reaction R01518 (BOUR_00771), as in step 4 of module M00002.
(4) 3-Phospho-D-glycerate <=> 3-Phospho-D-glyceroyl phosphate. Reaction R01512 (BOUR_00741), as in step 3 of module M00002.
(5) 3-Phospho-D-glyceroyl phosphate <=> D-Glyceraldehyde 3-phosphate. Reaction R01061 (BOUR_00541), as in step 2 of module M00002.
(6) D-Glyceraldehyde 3-phosphate <=> Glycerone phosphate. Reaction R01015 (BOUR_00346), as in step 1 of module M00002.
(7) Glycerone phosphate + D-Glyceraldehyde 3-phosphate <=> D-Fructose 1,6-bisphosphate. Reaction R01068 (BOUR_00225), as in step 5 of module M00165.
(8) D-Fructose 1,6-bisphosphate <=> D-Fructose 6-phosphate. Reaction R00762. No gene is listed for this step.

C5 isoprenoid biosynthesis, non-mevalonate pathway (module M00096, partly present):
(1) D-Glyceraldehyde 3-phosphate + Pyruvate <=> 1-Deoxy-D-xylulose 5-phosphate. Pyruvate + D-Glyceraldehyde 3-phosphate <=> 1-Deoxy-D-xylulose 5-phosphate + CO2 (R05636, EC 2.2.1.7). Catalysed by 1-deoxy-D-xylulose-5-phosphate synthase: BOUR_00350.
(2) 1-Deoxy-D-xylulose 5-phosphate <=> 2-C-Methyl-D-erythritol 4-phosphate. 2-C-Methyl-D-erythritol 4-phosphate + NADP+ <=> 1-Deoxy-D-xylulose 5-phosphate + NADPH + H+ (R05688, EC 1.1.1.267). Catalysed by 1-deoxy-D-xylulose-5-phosphate reductoisomerase: BOUR_00075.
(3) 2-C-Methyl-D-erythritol 4-phosphate <=> 4-(Cytidine 5'-diphospho)-2-C-methyl-D-erythritol. 2-C-Methyl-D-erythritol 4-phosphate + CTP <=> 4-(Cytidine 5'-diphospho)-2-C-methyl-D-erythritol + Diphosphate (R05633, EC 2.7.7.60). Catalysed by 2-C-methyl-D-erythritol 4-phosphate cytidylyltransferase: BOUR_00492.
(4) 4-(Cytidine 5'-diphospho)-2-C-methyl-D-erythritol <=> 2-Phospho-4-(cytidine 5'-diphospho)-2-C-methyl-D-erythritol. 4-(Cytidine 5'-diphospho)-2-C-methyl-D-erythritol + ATP <=> 2-Phospho-4-(cytidine 5'-diphospho)-2-C-methyl-D-erythritol + ADP (R05634, EC 2.7.1.148). Catalysed by 4-diphosphocytidyl-2-C-methyl-D-erythritol kinase: BOUR_00861.
(5) 2-Phospho-4-(cytidine 5'-diphospho)-2-C-methyl-D-erythritol <=> 2-C-Methyl-D-erythritol 2,4-cyclodiphosphate. 2-Phospho-4-(cytidine 5'-diphospho)-2-C-methyl-D-erythritol <=> 2-C-Methyl-D-erythritol 2,4-cyclodiphosphate + CMP (R05637, EC 4.6.1.12). Catalysed by 2-C-methyl-D-erythritol 2,4-cyclodiphosphate synthase: BOUR_00463.
(6) 2-C-Methyl-D-erythritol 2,4-cyclodiphosphate <=> 1-Hydroxy-2-methyl-2-butenyl 4-diphosphate. 2-C-Methyl-D-erythritol 2,4-cyclodiphosphate + 2 Reduced ferredoxin <=> 1-Hydroxy-2-methyl-2-butenyl 4-diphosphate + H2O + 2 Oxidized ferredoxin (R08689, EC 1.17.7.1). Catalysed by (E)-4-hydroxy-3-methylbut-2-enyl-diphosphate synthase: BOUR_00060. Alternatively: 1-Hydroxy-2-methyl-2-butenyl 4-diphosphate + H2O + Oxidized flavodoxin <=> 2-C-Methyl-D-erythritol 2,4-cyclodiphosphate + Reduced flavodoxin (R10859, EC 1.17.7.3). Catalysed by (E)-4-hydroxy-3-methylbut-2-enyl-diphosphate synthase: BOUR_00060.
(7) 1-Hydroxy-2-methyl-2-butenyl 4-diphosphate <=> Isopentenyl diphosphate. 1-Hydroxy-2-methyl-2-butenyl 4-diphosphate + 2 Reduced ferredoxin + 2 H+ <=> Isopentenyl diphosphate + 2 Oxidized ferredoxin + H2O (R05884, EC 1.17.7.4). Catalysed by 4-hydroxy-3-methylbut-2-en-1-yl diphosphate reductase: BOUR_00922.
(8) Isopentenyl diphosphate <=> Dimethylallyl diphosphate. Reaction R01123. No gene is listed for this step.

Pimeloyl-ACP biosynthesis, BioC-BioH pathway, malonyl-ACP => pimeloyl-ACP (module M00572, partly present):
(1) Malonyl-[acyl-carrier protein] <=> Malonyl-[acp] methyl ester. Reaction R09543. No gene is listed for this step.
(2) Malonyl-[acp] methyl ester <=> 3-Ketoglutaryl-[acp] methyl ester. Malonyl-[acp] methyl ester + Malonyl-[acyl-carrier protein] <=> 3-Ketoglutaryl-[acp] methyl ester + CO2 + Acyl-carrier protein (R10115, EC 2.3.1.179). Catalysed by 3-oxoacyl-[acyl-carrier-protein] synthase II: BOUR_00827.
(3) 3-Ketoglutaryl-[acp] methyl ester <=> 3-Hydroxyglutaryl-[acp] methyl ester. 3-Ketoglutaryl-[acp] methyl ester + NADPH + H+ <=> 3-Hydroxyglutaryl-[acp] methyl ester + NADP+ (R10116, EC 1.1.1.100). Catalysed by 3-oxoacyl-[acyl-carrier protein] reductase: BOUR_00249.
(4) 3-Hydroxyglutaryl-[acp] methyl ester <=> Enoylglutaryl-[acp] methyl ester. 3-Hydroxyglutaryl-[acp] methyl ester <=> Enoylglutaryl-[acp] methyl ester + H2O (R10117, EC 4.2.1.59). Catalysed by 3-hydroxyacyl-[acyl-carrier-protein] dehydratase: BOUR_00568.
(5) Enoylglutaryl-[acp] methyl ester <=> Glutaryl-[acp] methyl ester. Enoylglutaryl-[acp] methyl ester + NADPH + H+ <=> Glutaryl-[acp] methyl ester + NADP+ (R10118, EC 1.3.1.10). Catalysed by enoyl-[acyl-carrier protein] reductase I: BOUR_00106.
(6) Glutaryl-[acp] methyl ester <=> 3-Ketopimeloyl-[acp] methyl ester. Glutaryl-[acp] methyl ester + Malonyl-[acyl-carrier protein] <=> 3-Ketopimeloyl-[acp] methyl ester + CO2 + Acyl-carrier protein (R10119, EC 2.3.1.179). Catalysed by 3-oxoacyl-[acyl-carrier-protein] synthase II: BOUR_00827.
(7) 3-Ketopimeloyl-[acp] methyl ester <=> 3-Hydroxypimeloyl-[acp] methyl ester. 3-Ketopimeloyl-[acp] methyl ester + NADPH + H+ <=> 3-Hydroxypimeloyl-[acp] methyl ester + NADP+ (R10120, EC 1.1.1.100). Catalysed by 3-oxoacyl-[acyl-carrier protein] reductase: BOUR_00249.
(8) 3-Hydroxypimeloyl-[acp] methyl ester <=> Enoylpimeloyl-[acp] methyl ester. 3-Hydroxypimeloyl-[acp] methyl ester <=> Enoylpimeloyl-[acp] methyl ester + H2O (R10121, EC 4.2.1.59). Catalysed by 3-hydroxyacyl-[acyl-carrier-protein] dehydratase: BOUR_00568.
(9) Enoylpimeloyl-[acp] methyl ester <=> Pimeloyl-[acyl-carrier protein] methyl ester. Enoylpimeloyl-[acp] methyl ester + NADPH + H+ <=> Pimeloyl-[acyl-carrier protein] methyl ester + NADP+ (R10122, EC 1.3.1.10). Catalysed by enoyl-[acyl-carrier protein] reductase I: BOUR_00106.
(10) Pimeloyl-[acyl-carrier protein] methyl ester <=> Pimeloyl-[acyl-carrier protein]. Reaction R09725. No gene is listed for this step.

Heme biosynthesis, bacteria, glutamyl-tRNA => coproporphyrin III => heme (module M00926, partly present):
(1) L-Glutamyl-tRNA(Glu) <=> (S)-4-Amino-5-oxopentanoate. Reaction R04109 (BOUR_00706), as in step 2 of module M00121.
(2) (S)-4-Amino-5-oxopentanoate <=> 5-Aminolevulinate. Reaction R02272 (BOUR_00220), as in step 3 of module M00121.
(3) 5-Aminolevulinate <=> Porphobilinogen. Reaction R00036 (BOUR_00674), as in step 4 of module M00121.
(4) Porphobilinogen <=> Hydroxymethylbilane. Reaction R00084 (BOUR_00311), as in step 5 of module M00121.
(5) Hydroxymethylbilane <=> Uroporphyrinogen III. Reaction R03165 (BOUR_00462), as in step 6 of module M00121.
(6) Uroporphyrinogen III <=> Coproporphyrinogen III. Reaction R03197 (BOUR_00800), as in step 7 of module M00121.
(7) Coproporphyrinogen III <=> Coproporphyrin III. Coproporphyrinogen III + 3 Oxygen <=> Coproporphyrin III + 3 Hydrogen peroxide (R04178, EC 1.3.3.15). Catalysed by protoporphyrinogen/coproporphyrinogen III oxidase: BOUR_00798.
(8) Coproporphyrin III <=> Fe-coproporphyrin III. Fe-coproporphyrin III + 2 H+ <=> Coproporphyrin III + Fe2+ (R11329, EC 4.99.1.9). Catalysed by protoporphyrin/coproporphyrin ferrochelatase: BOUR_00519.
(9) Fe-coproporphyrin III <=> Heme. Reaction R11522. No gene is listed for this step.

Lysine biosynthesis, DAP aminotransferase pathway, aspartate => lysine (module M00527, partly present):
(1) L-Aspartate <=> 4-Phospho-L-aspartate. ATP + L-Aspartate <=> ADP + 4-Phospho-L-aspartate (R00480, EC 2.7.2.4). Catalysed by aspartate kinase: BOUR_00386.
(2) 4-Phospho-L-aspartate <=> L-Aspartate 4-semialdehyde. L-Aspartate 4-semialdehyde + Orthophosphate + NADP+ <=> 4-Phospho-L-aspartate + NADPH + H+ (R02291, EC 1.2.1.11). Catalysed by aspartate-semialdehyde dehydrogenase: BOUR_00387.
(3) L-Aspartate 4-semialdehyde <=> (2S,4S)-4-Hydroxy-2,3,4,5-tetrahydrodipicolinate. L-Aspartate 4-semialdehyde + Pyruvate <=> (2S,4S)-4-Hydroxy-2,3,4,5-tetrahydrodipicolinate + H2O (R10147, EC 4.3.3.7). Catalysed by 4-hydroxy-tetrahydrodipicolinate synthase: BOUR_00385.
(4) (2S,4S)-4-Hydroxy-2,3,4,5-tetrahydrodipicolinate <=> 2,3,4,5-Tetrahydrodipicolinate. 2,3,4,5-Tetrahydrodipicolinate + NAD+ + H2O <=> (2S,4S)-4-Hydroxy-2,3,4,5-tetrahydrodipicolinate + NADH + H+ (R04198, EC 1.17.1.8). Catalysed by 4-hydroxy-tetrahydrodipicolinate reductase: BOUR_00388. Alternatively: 2,3,4,5-Tetrahydrodipicolinate + NADP+ + H2O <=> (2S,4S)-4-Hydroxy-2,3,4,5-tetrahydrodipicolinate + NADPH + H+ (R04199, EC 1.17.1.8). Catalysed by 4-hydroxy-tetrahydrodipicolinate reductase: BOUR_00388.
(5) 2,3,4,5-Tetrahydrodipicolinate <=> LL-2,6-Diaminoheptanedioate. LL-2,6-Diaminoheptanedioate + 2-Oxoglutarate <=> 2,3,4,5-Tetrahydrodipicolinate + L-Glutamate + H2O (R07613, EC 2.6.1.83). Catalysed by LL-diaminopimelate aminotransferase: BOUR_00415.
(6) LL-2,6-Diaminoheptanedioate <=> meso-2,6-Diaminoheptanedioate (R02735, EC 5.1.1.7). Catalysed by diaminopimelate epimerase: BOUR_00459.
(7) meso-2,6-Diaminoheptanedioate <=> L-Lysine. Reaction R00451. No gene is listed for this step.

Pyrimidine deoxyribonucleotide biosynthesis, UDP => dTTP (module M00938, partly present):
(1) UDP <=> dUDP. Reaction R02018 (BOUR_00888, BOUR_00889), as in step 7 of module M00053.
(2) dUDP <=> dUTP. Reaction R02331 (BOUR_00535), as in step 8 of module M00053.
(3) dUTP <=> dUMP. dUTP + H2O <=> dUMP + Diphosphate (R02100, EC 3.6.1.23). Catalysed by dUTP diphosphatase: BOUR_00304.
(4) dUMP <=> dTMP. Reaction R02101 or R06613. No gene is listed for this step.
(5) dTMP <=> dTDP. ATP + dTMP <=> ADP + dTDP (R02094, EC 2.7.4.9). Catalysed by dTMP kinase: BOUR_00196.
(6) dTDP <=> dTTP. ATP + dTDP <=> ADP + dTTP (R02093, EC 2.7.4.6). Catalysed by nucleoside-diphosphate kinase: BOUR_00535.

Adenine ribonucleotide degradation, AMP => Urate (module M00958, partly present):
(1) AMP <=> IMP. Reaction R00181. No gene is listed for this step.
(2) IMP <=> Inosine. IMP + H2O <=> Inosine + Orthophosphate (R01126, EC 3.1.3.5). Catalysed by 5'/3'-nucleotidase: BOUR_00228.
(3) From the substrate of step 1: AMP <=> Adenosine. AMP + H2O <=> Adenosine + Orthophosphate (R00183, EC 3.1.3.5). Catalysed by 5'/3'-nucleotidase: BOUR_00228.
(4) Adenosine <=> Inosine. Adenosine + H2O <=> Inosine + Ammonia (R01560, EC 3.5.4.4). Catalysed by purine-nucleoside/S-methyl-5'-thioadenosine phosphorylase / adenosine deaminase: BOUR_00059.
(5) Inosine <=> Hypoxanthine. Inosine + Orthophosphate <=> Hypoxanthine + alpha-D-Ribose 1-phosphate (R01863, EC 2.4.2.1). Catalysed by purine-nucleoside/S-methyl-5'-thioadenosine phosphorylase / adenosine deaminase: BOUR_00059.
(6) Hypoxanthine <=> Xanthine. Reaction R01768 or R01769. No gene is listed for this step.
(7) Xanthine <=> Urate. Reaction R02103 or R02107. No gene is listed for this step.

C10-C20 isoprenoid biosynthesis, bacteria (module M00364, partly present):
(1) Dimethylallyl diphosphate + Isopentenyl diphosphate <=> Geranyl diphosphate. Dimethylallyl diphosphate + Isopentenyl diphosphate <=> Diphosphate + Geranyl diphosphate (R01658, EC 2.5.1.1). Catalysed by geranylgeranyl diphosphate synthase, type II: BOUR_00668.
(2) Geranyl diphosphate + Isopentenyl diphosphate <=> trans,trans-Farnesyl diphosphate. Geranyl diphosphate + Isopentenyl diphosphate <=> Diphosphate + trans,trans-Farnesyl diphosphate (R02003, EC 2.5.1.10). Catalysed by geranylgeranyl diphosphate synthase, type II: BOUR_00668.
(3) trans,trans-Farnesyl diphosphate + Isopentenyl diphosphate <=> Geranylgeranyl diphosphate. trans,trans-Farnesyl diphosphate + Isopentenyl diphosphate <=> Diphosphate + Geranylgeranyl diphosphate (R02061, EC 2.5.1.29). Catalysed by geranylgeranyl diphosphate synthase, type II: BOUR_00668.

CMP-KDO biosynthesis, ribulose-5P => CMP-KDO (module M00063, partly present):
(1) D-Ribulose 5-phosphate <=> D-Arabinose 5-phosphate. D-Arabinose 5-phosphate <=> D-Ribulose 5-phosphate (R01530, EC 5.3.1.13). Catalysed by arabinose-5-phosphate isomerase: BOUR_00424.
(2) D-Arabinose 5-phosphate <=> 3-Deoxy-D-manno-octulosonate 8-phosphate. 3-Deoxy-D-manno-octulosonate 8-phosphate + Orthophosphate <=> Phosphoenolpyruvate + D-Arabinose 5-phosphate + H2O (R03254, EC 2.5.1.55). Catalysed by 2-dehydro-3-deoxyphosphooctonate aldolase (KDO 8-P synthase): BOUR_00698.
(3) 3-Deoxy-D-manno-octulosonate 8-phosphate <=> 3-Deoxy-D-manno-octulosonate. Reaction R03350. No gene is listed for this step.
(4) 3-Deoxy-D-manno-octulosonate <=> CMP-3-deoxy-D-manno-octulosonate. CTP + 3-Deoxy-D-manno-octulosonate <=> Diphosphate + CMP-3-deoxy-D-manno-octulosonate (R03351, EC 2.7.7.38). Catalysed by 3-deoxy-manno-octulosonate cytidylyltransferase (CMP-KDO synthetase): BOUR_00190.

C1-unit interconversion, prokaryotes (module M00140, partly present):
(1) Tetrahydrofolate <=> 5,10-Methylenetetrahydrofolate. 5,10-Methylenetetrahydrofolate + Glycine + H2O <=> Tetrahydrofolate + L-Serine (R00945, EC 2.1.2.1). Catalysed by glycine hydroxymethyltransferase: BOUR_00461.
(2) 5,10-Methylenetetrahydrofolate <=> 5,10-Methenyltetrahydrofolate. 5,10-Methylenetetrahydrofolate + NADP+ <=> 5,10-Methenyltetrahydrofolate + NADPH (R01220, EC 1.5.1.5). Catalysed by methylenetetrahydrofolate dehydrogenase (NADP+) / methenyltetrahydrofolate cyclohydrolase: BOUR_00082.
(3) 5,10-Methenyltetrahydrofolate <=> 10-Formyltetrahydrofolate. 5,10-Methenyltetrahydrofolate + H2O <=> 10-Formyltetrahydrofolate + H+ (R01655, EC 3.5.4.9). Catalysed by methylenetetrahydrofolate dehydrogenase (NADP+) / methenyltetrahydrofolate cyclohydrolase: BOUR_00082.
(4) 10-Formyltetrahydrofolate <=> Tetrahydrofolate. Reaction R00943. No gene is listed for this step.

Adenine ribonucleotide biosynthesis, IMP => ADP,ATP (module M00049, partly present):
(1) IMP <=> N6-(1,2-Dicarboxyethyl)-AMP. Reaction R01135. No gene is listed for this step.
(2) N6-(1,2-Dicarboxyethyl)-AMP <=> AMP. Reaction R01083. No gene is listed for this step.
(3) AMP <=> ADP. ATP + AMP <=> 2 ADP (R00127, EC 2.7.4.3). Catalysed by adenylate kinase: BOUR_00132.
(4) ADP <=> ATP. ATP + NDP <=> ADP + Nucleoside triphosphate (R00331, EC 2.7.4.6). Catalysed by nucleoside-diphosphate kinase: BOUR_00535.

Guanine ribonucleotide biosynthesis, IMP => GDP,GTP (module M00050, partly present):
(1) IMP <=> Xanthosine 5'-phosphate. Reaction R01130. No gene is listed for this step.
(2) Xanthosine 5'-phosphate <=> GMP. Reaction R01230 or R01231. No gene is listed for this step.
(3) GMP <=> GDP. ATP + GMP <=> ADP + GDP (R00332, EC 2.7.4.8). Catalysed by guanylate kinase: BOUR_00032.
(4) GDP <=> GTP. ATP + GDP <=> ADP + GTP (R00330, EC 2.7.4.6). Catalysed by nucleoside-diphosphate kinase: BOUR_00535.

Triacylglycerol biosynthesis (module M00089, partly present):
(1) sn-Glycerol 3-phosphate <=> 1-Acyl-sn-glycerol 3-phosphate. sn-Glycerol 3-phosphate + Acyl-CoA <=> 1-Acyl-sn-glycerol 3-phosphate + CoA (R00851, EC 2.3.1.15). Catalysed by glycerol-3-phosphate O-acyltransferase: BOUR_00865.
(2) 1-Acyl-sn-glycerol 3-phosphate <=> Phosphatidate. Phosphatidate + CoA <=> 1-Acyl-sn-glycerol 3-phosphate + Acyl-CoA (R02241, EC 2.3.1.51). Catalysed by 1-acyl-sn-glycerol-3-phosphate acyltransferase: BOUR_00483, BOUR_00832.
(3) Phosphatidate <=> 1,2-Diacyl-sn-glycerol. Reaction R02239. No gene is listed for this step.
(4) 1,2-Diacyl-sn-glycerol <=> Triacylglycerol. Reaction R02251. No gene is listed for this step.

Lipoic acid biosynthesis, plants and bacteria, octanoyl-ACP => dihydrolipoyl-E2/H (module M00881, partly present):
(1) Octanoyl-[acp] <=> [Lipoyl-carrier protein E2]-N6-octanoyl-L-lysine. Reaction R12427. No gene is listed for this step.
(2) [Lipoyl-carrier protein E2]-N6-octanoyl-L-lysine <=> Enzyme N6-(dihydrolipoyl)lysine. [Lipoyl-carrier protein E2]-N6-octanoyl-L-lysine + [Fe-S] cluster scaffold protein carrying a [4Fe-4S]2+ cluster + 2 S-Adenosyl-L-methionine + 2 Reduced [2Fe-2S] ferredoxin + 8 H+ <=> Enzyme N6-(dihydrolipoyl)lysine + [Fe-S] cluster scaffold protein + 2 Hydrogen sulfide + 4 Fe2+ + 2 L-Methionine + 2 5'-Deoxyadenosine + 2 Oxidized [2Fe-2S] ferredoxin (R12423, EC 2.8.1.8). Catalysed by lipoyl synthase: BOUR_00595.
(3) From the substrate of step 1: Octanoyl-[acp] <=> [Glycine cleavage system H]-N6-octanoyl-L-lysine. Reaction R12428. No gene is listed for this step.
(4) [Glycine cleavage system H]-N6-octanoyl-L-lysine <=> Dihydrolipoylprotein. [Glycine cleavage system H]-N6-octanoyl-L-lysine + [Fe-S] cluster scaffold protein carrying a [4Fe-4S]2+ cluster + 2 S-Adenosyl-L-methionine + 2 Reduced [2Fe-2S] ferredoxin + 8 H+ <=> Dihydrolipoylprotein + [Fe-S] cluster scaffold protein + 2 Hydrogen sulfide + 4 Fe2+ + 2 L-Methionine + 2 5'-Deoxyadenosine + 2 Oxidized [2Fe-2S] ferredoxin (R12424, EC 2.8.1.8). Catalysed by lipoyl synthase: BOUR_00595.

Guanine ribonucleotide degradation, GMP => Urate (module M00959, partly present):
(1) GMP <=> Guanosine. GMP + H2O <=> Guanosine + Orthophosphate (R01227, EC 3.1.3.5). Catalysed by 5'/3'-nucleotidase: BOUR_00228.
(2) Guanosine <=> Guanine. Guanosine + Orthophosphate <=> Guanine + alpha-D-Ribose 1-phosphate (R02147, EC 2.4.2.1). Catalysed by purine-nucleoside/S-methyl-5'-thioadenosine phosphorylase / adenosine deaminase: BOUR_00059.
(3) Guanine <=> Xanthine. Reaction R01676. No gene is listed for this step.
(4) Xanthine <=> Urate. Reaction R02103 or R02107. No gene is listed for this step.

Further reactions:
* 5'-Methylthioadenosine <=> S-Methyl-5-thio-D-ribose 1-phosphate. 5'-Methylthioadenosine + Orthophosphate <=> Adenine + S-Methyl-5-thio-D-ribose 1-phosphate (R01402, EC 2.4.2.28). Catalysed by purine-nucleoside/S-methyl-5'-thioadenosine phosphorylase / adenosine deaminase: BOUR_00059.
* trans-Anhydromevalonate 5-phosphate <=> Isopentenyl phosphate. trans-Anhydromevalonate 5-phosphate <=> Isopentenyl phosphate + CO2 (R12895, EC 4.1.1.126). Catalysed by flavin prenyltransferase: BOUR_00230.
* D-Fructose 6-phosphate <=> D-Fructose 1,6-bisphosphate. ATP + D-Fructose 6-phosphate <=> ADP + D-Fructose 1,6-bisphosphate (R00756, EC 2.7.1.11). Catalysed by 6-phosphofructokinase 1: BOUR_00213.
* Glycine <=> Ammonia. Glycine + Tetrahydrofolate + NAD+ <=> 5,10-Methylenetetrahydrofolate + Ammonia + CO2 + NADH + H+ (R01221, EC 1.4.1.27). Catalysed by dihydrolipoyl dehydrogenase: BOUR_00594; glycine cleavage system H protein: BOUR_00294.
* Demethylmenaquinol <=> Menaquinol. Demethylmenaquinol + S-Adenosyl-L-methionine <=> Menaquinol + S-Adenosyl-L-homocysteine (R09736, EC 2.1.1.163). Catalysed by demethylmenaquinone methyltransferase / 2-methoxy-6-polyprenyl-1,4-benzoquinol methylase: BOUR_00457.
* 4-Hydroxybenzoate + all-trans-Polyprenyl diphosphate <=> 4-Hydroxy-3-polyprenylbenzoate. all-trans-Polyprenyl diphosphate + 4-Hydroxybenzoate <=> 4-Hydroxy-3-polyprenylbenzoate + Diphosphate (R05000, EC 2.5.1.39). Catalysed by 4-hydroxybenzoate polyprenyltransferase: BOUR_00229.
* 4-Hydroxy-3-polyprenylbenzoate <=> 2-Polyprenylphenol. 2-Polyprenylphenol + CO2 <=> 4-Hydroxy-3-polyprenylbenzoate (R04985, EC 4.1.1.98). Catalysed by flavin prenyltransferase: BOUR_00230.
* 2-Methoxy-6-all-trans-polyprenyl-1,4-benzoquinol <=> 5-Methoxy-2-methyl-3-(all-trans-polyprenyl)benzene-1,4-diol. S-Adenosyl-L-methionine + 2-Methoxy-6-all-trans-polyprenyl-1,4-benzoquinol <=> S-Adenosyl-L-homocysteine + 5-Methoxy-2-methyl-3-(all-trans-polyprenyl)benzene-1,4-diol (R09737, EC 2.1.1.201). Catalysed by demethylmenaquinone methyltransferase / 2-methoxy-6-polyprenyl-1,4-benzoquinol methylase: BOUR_00457.
* 4-Methyl-2-oxopentanoate + Thiamin diphosphate <=> 3-Methyl-1-hydroxybutyl-ThPP + CO2 (R07601, EC 1.2.4.4). Catalysed by 2-oxoisovalerate dehydrogenase E1 component: BOUR_00360.
* 3-Methyl-1-hydroxybutyl-ThPP + Enzyme N6-(lipoyl)lysine <=> [Dihydrolipoyllysine-residue (2-methylpropanoyl)transferase] S-(3-methylbutanoyl)dihydrolipoyllysine + Thiamin diphosphate (R07602, EC 1.2.4.4). Catalysed by 2-oxoisovalerate dehydrogenase E1 component: BOUR_00360.
* D-Mannose 6-phosphate <=> D-Mannose 1-phosphate (R01818, EC 5.4.2.8). Catalysed by phosphomannomutase: BOUR_00307.
* Oxaloacetate <=> L-Aspartate. L-Aspartate + 2-Oxoglutarate <=> Oxaloacetate + L-Glutamate (R00355, EC 2.6.1.1). Catalysed by aspartate aminotransferase: BOUR_00679.
* Anthraniloyl-CoA <=> 2-Methylquinolin-4-ol. Anthraniloyl-CoA + 2 Malonyl-CoA <=> 2-Methylquinolin-4-ol + 3 CO2 + 3 CoA (R12049, EC 2.3.1.-). Catalysed by acyl carrier protein: BOUR_00248.
* Indoleglycerol phosphate <=> Indole. Indoleglycerol phosphate <=> Indole + D-Glyceraldehyde 3-phosphate (R02340, EC 4.2.1.20). Catalysed by tryptophan synthase alpha chain: BOUR_00177; tryptophan synthase beta chain: BOUR_00176.
* Pimeloyl-[acyl-carrier protein] <=> 8-Amino-7-oxononanoate. Pimeloyl-[acyl-carrier protein] + L-Alanine <=> 8-Amino-7-oxononanoate + Acyl-carrier protein + CO2 (R10124, EC 2.3.1.47). Catalysed by 8-amino-7-oxononanoate synthase: BOUR_00834.
* Pimeloyl-CoA <=> 8-Amino-7-oxononanoate. Pimeloyl-CoA + L-Alanine <=> 8-Amino-7-oxononanoate + CoA + CO2 (R03210, EC 2.3.1.47). Catalysed by 8-amino-7-oxononanoate synthase: BOUR_00834.
* Starch <=> Maltodextrin. Starch + n H2O <=> (n+1) Maltodextrin (R11261, EC 3.2.1.68). Catalysed by isoamylase: BOUR_00045.
* 3-[(1-Carboxyvinyl)oxy]benzoate <=> 6-Amino-6-deoxyfutalosine. S-Adenosyl-L-methionine + 3-[(1-Carboxyvinyl)oxy]benzoate + H2O <=> 6-Amino-6-deoxyfutalosine + L-Methionine + HCO3- (R10667, EC 2.5.1.120). Catalysed by aminodeoxyfutalosine synthase: BOUR_00455.
* Dehypoxanthine futalosine <=> Cyclic dehypoxanthine futalosine. Dehypoxanthine futalosine + S-Adenosyl-L-methionine <=> Cyclic dehypoxanthine futalosine + 5'-Deoxyadenosine + L-Methionine (R08588, EC 1.21.98.1). Catalysed by cyclic dehypoxanthinyl futalosine synthase: BOUR_00824.
* Indoleglycerol phosphate <=> L-Tryptophan. L-Serine + Indoleglycerol phosphate <=> L-Tryptophan + D-Glyceraldehyde 3-phosphate + H2O (R02722, EC 4.2.1.20). Catalysed by tryptophan synthase alpha chain: BOUR_00177; tryptophan synthase beta chain: BOUR_00176.
* (2R)-3-Sulfolactate <=> 3-Sulfopyruvate. (2R)-3-Sulfolactate + NAD+ <=> 3-Sulfopyruvate + NADH + H+ (R07136, EC 1.1.1.37). Catalysed by malate dehydrogenase: BOUR_00400.
* L-Tyrosine <=> 3-(4-Hydroxyphenyl)pyruvate. L-Tyrosine + 2-Oxoglutarate <=> 3-(4-Hydroxyphenyl)pyruvate + L-Glutamate (R00734, EC 2.6.1.1). Catalysed by aspartate aminotransferase: BOUR_00679.
